290847.5 (emmamglass/PATHGENN): Nitrogen metabolism
Organism: Helicobacter pylori 51
7 reactions and 10 genes.
The model file names no subsystems; reactions are grouped by the subsystem or pathway that their identifiers have in BiGG, VMH, KEGG or MetaCyc, so a group may be only a fragment of its pathway.
Gene identifiers with a prefix, such as hpd:KHP_0857, appear to be sequence matches in KEGG and can belong to other species.

1. ATP:carbamate phosphotransferase, EC 2.7.2.2
   Carbamate + ATP ⇌ ADP + Carbamoylphosphate  (cytosol)
   Genes: hpd:KHP_0857 or hpd:KHP_1133 or haxi:HAALTHF_04080n

2. ethylnitronate:oxygen 2-oxidoreductase (nitrite-forming), EC 1.13.12.16
   Ethylnitronate + FMNH2 + O2 + H+ ⇌ FMN + Acetaldehyde + H2O + Nitrite  (cytosol)
   Genes: hpd:KHP_0554

3. nitrite:acceptor oxidoreductase, EC 1.7.99.4
   Nitrite + H2O + A ⇌ Nitrate + AH2  (cytosol)
   Genes: sun:SUN_0302

4. Nitrous-Oxide:Ferricytochrome-C Oxidoreductase, EC 1.7.2.5
   2 NO + AH2 ⇌ Nitrous oxide + H2O + A  (cytosol)
   Genes: nic:DSQ20_08840 or snl:BJD96_07250

5. Nitrogen:Ferricytochrome-C Oxidoreductase (N2O-Forming), EC 1.7.2.4
   H2O + N2 + A ⇌ Nitrous oxide + AH2  (cytosol)

6. ammonium-hydroxide:NADP+ oxidoreductase, EC 1.7.1.4
   3 NADH + 4 H+ + Nitrite → NH4OH + H2O + 3 NAD  (cytosol)
   Genes: pca:Pcar_2879

7. reduced ferredoxin:dinitrogen oxidoreductase (ATP-hydrolysing), EC 1.18.6.1
   N2 + 16 H2O + 16 ATP + 8 Reducedferredoxin ⇌ 16 ADP + 16 Phosphate + 2 NH3 + 6 H+ + 8 Oxidizedferredoxin + H2  (cytosol)
   Genes: cfm:BJL90_12460 or mvu:Metvu_0884

Genes: hpd:KHP_0857, hpd:KHP_1133, haxi:HAALTHF_04080n, sun:SUN_0302, pca:Pcar_2879, nic:DSQ20_08840, snl:BJD96_07250, hpd:KHP_0554, cfm:BJL90_12460, mvu:Metvu_0884